Pathway: Metabolic pathways - Helicobacter pylori 52 (part 4 of 4)
KEGG pathway hpz01100
Organism: Helicobacter pylori 52 (Prokaryotes > Bacteria > Campylobacterota > Helicobacter)
Projected from a reference pathway through KEGG orthologs, so not all of it need apply to this organism.

Further reactions:
- Guanine <=> GMP. GMP + Diphosphate <=> Guanine + 5-Phospho-alpha-D-ribose 1-diphosphate (R01229, EC 2.4.2.22). Catalysed by xanthine phosphoribosyltransferase: gpt (HPKB_0613).
- Xanthine <=> Xanthosine 5'-phosphate. Xanthosine 5'-phosphate + Diphosphate <=> Xanthine + 5-Phospho-alpha-D-ribose 1-diphosphate (R02142, EC 2.4.2.22). Catalysed by xanthine phosphoribosyltransferase: gpt.
- Xanthosine 5'-phosphate <=> Xanthosine. Xanthosine 5'-phosphate + H2O <=> Xanthosine + Orthophosphate (R02719, EC 3.1.3.5). Catalysed by 5'/3'-nucleotidase: surE.
- Xanthosine <=> Xanthine. Xanthosine + Orthophosphate <=> Xanthine + alpha-D-Ribose 1-phosphate (R02297, EC 2.4.2.1). Catalysed by purine-nucleoside phosphorylase: HPKB_1108.
- Deoxyguanosine <=> dGMP. dGMP + H2O <=> Deoxyguanosine + Orthophosphate (R01968, EC 3.1.3.5). Catalysed by 5'/3'-nucleotidase: surE.
- Deoxyguanosine <=> Guanine. Deoxyguanosine + Orthophosphate <=> Guanine + 2-Deoxy-D-ribose 1-phosphate (R01969, EC 2.4.2.1). Catalysed by purine-nucleoside phosphorylase: HPKB_1108.
- Tetrahydrofolate <=> 10-Formyltetrahydrofolate. 10-Formyltetrahydrofolate + H2O <=> Formate + Tetrahydrofolate (R00944, EC 3.5.1.10). Catalysed by formyltetrahydrofolate deformylase: purU (HPKB_1332).
- Tetrahydrofolate <=> 10-Formyltetrahydrofolate. L-Methionyl-tRNA + 10-Formyltetrahydrofolate <=> Tetrahydrofolate + N-Formylmethionyl-tRNA (R03940, EC 2.1.2.9). Catalysed by methionyl-tRNA formyltransferase: fmt (HPKB_1071).
- Adenylyl sulfate <=> P1,P4-Bis(5'-adenosyl)tetraphosphate. Adenylyl sulfate + ATP <=> Sulfate + P1,P4-Bis(5'-adenosyl)tetraphosphate (R01618, EC 2.7.7.53). Catalysed by ATP adenylyltransferase: HPKB_0607.
- Adenosine <=> Adenine. Adenosine + Orthophosphate <=> Adenine + alpha-D-Ribose 1-phosphate (R01561, EC 2.4.2.1). Catalysed by purine-nucleoside phosphorylase: HPKB_1108.
- AMP <=> Adenine. AMP + Diphosphate <=> Adenine + 5-Phospho-alpha-D-ribose 1-diphosphate (R00190, EC 2.4.2.7). Catalysed by adenine phosphoribosyltransferase: apt (HPKB_0772).
- P1,P4-Bis(5'-adenosyl)tetraphosphate <=> ADP. ADP + ATP <=> Orthophosphate + P1,P4-Bis(5'-adenosyl)tetraphosphate (R00126, EC 2.7.7.53). Catalysed by ATP adenylyltransferase: HPKB_0607.
- 3',5'-Cyclic AMP <=> AMP. 3',5'-Cyclic AMP + H2O <=> AMP (R00191, EC 3.1.4.17). Catalysed by 3',5'-cyclic-nucleotide phosphodiesterase: HPKB_0410.
- dADP <=> dAMP. ATP + dAMP <=> ADP + dADP (R01547, EC 2.7.4.3). Catalysed by adenylate kinase: adk.
- dAMP <=> Deoxyadenosine. dAMP + H2O <=> Deoxyadenosine + Orthophosphate (R02088, EC 3.1.3.5). Catalysed by 5'/3'-nucleotidase: surE.
- Deoxyadenosine <=> Adenine. Deoxyadenosine + Orthophosphate <=> Adenine + 2-Deoxy-D-ribose 1-phosphate (R02557, EC 2.4.2.1). Catalysed by purine-nucleoside phosphorylase: HPKB_1108.
- 1-(5'-Phosphoribosyl)-5-amino-4-imidazolecarboxamide <=> 5-Amino-4-imidazolecarboxyamide. 1-(5'-Phosphoribosyl)-5-amino-4-imidazolecarboxamide + Diphosphate <=> 5-Amino-4-imidazolecarboxyamide + 5-Phospho-alpha-D-ribose 1-diphosphate (R04378, EC 2.4.2.7). Catalysed by adenine phosphoribosyltransferase: apt.
- Hypoxanthine <=> Deoxyinosine. Deoxyinosine + Orthophosphate <=> Hypoxanthine + 2-Deoxy-D-ribose 1-phosphate (R02748, EC 2.4.2.1). Catalysed by purine-nucleoside phosphorylase: HPKB_1108.
- IMP <=> GMP. IMP + Ammonia + NADP+ <=> GMP + NADPH + H+ (R01134, EC 1.7.1.7). Catalysed by GMP reductase: HPKB_0493.
- Dimethylallyl diphosphate <=> tRNA containing 6-isopentenyladenosine. Dimethylallyl diphosphate + tRNA adenine <=> Diphosphate + tRNA containing 6-isopentenyladenosine (R01122, EC 2.5.1.75). Catalysed by tRNA dimethylallyltransferase: miaA (HPKB_1313).
- 2-Oxobutanoate <=> Propanoyl-CoA. 2 Oxidized ferredoxin + 2-Oxobutanoate + CoA <=> 2 Reduced ferredoxin + Propanoyl-CoA + CO2 + 2 H+ (R01199, EC 1.2.7.1). Catalysed by pyruvate ferredoxin oxidoreductase alpha subunit: porA; pyruvate ferredoxin oxidoreductase beta subunit: porB; pyruvate ferredoxin oxidoreductase delta subunit: porD; pyruvate ferredoxin oxidoreductase gamma subunit: HPKB_1039.
- D-Fructose 1-phosphate <=> Glycerone phosphate. D-Fructose 1-phosphate <=> Glycerone phosphate + D-Glyceraldehyde (R02568, EC 4.1.2.13). Catalysed by fructose-bisphosphate aldolase, class II: fba.
- beta-D-Glucose <=> beta-D-Glucose 6-phosphate. ATP + beta-D-Glucose <=> ADP + beta-D-Glucose 6-phosphate (R01600, EC 2.7.1.2). Catalysed by glucokinase: glk.
- CTP <=> CMP. CTP + H2O <=> CMP + Diphosphate (R00515, EC 3.6.1.-). Catalysed by nucleoside triphosphate pyrophosphatase: maf (HPKB_1175).
- CMP <=> Cytidine. CMP + H2O <=> Cytidine + Orthophosphate (R00511, EC 3.1.3.5). Catalysed by 5'/3'-nucleotidase: surE.
- dCTP <=> dUTP. dCTP + H2O <=> dUTP + Ammonia (R02325, EC 3.5.4.13). Catalysed by dCTP deaminase: dcd (HPKB_1011).
- dUDP <=> dUMP. ATP + dUMP <=> ADP + dUDP (R02098, EC 2.7.4.9). Catalysed by dTMP kinase: tdk.
- L-Serine <=> Dehydroalanine. L-Serine <=> Dehydroalanine + H2O (R00590, EC 4.3.1.17). Catalysed by L-serine dehydratase: HPKB_0140.
- L-Serine <=> 5,10-Methylenetetrahydromethanopterin. L-Serine + 5,6,7,8-Tetrahydromethanopterin <=> 5,10-Methylenetetrahydromethanopterin + Glycine + H2O (R09099, EC 2.1.2.1). Catalysed by glycine hydroxymethyltransferase: glyA.
- Uroporphyrinogen I <=> Coproporphyrinogen I. Uroporphyrinogen I <=> Coproporphyrinogen I + 4 CO2 (R04972, EC 4.1.1.37). Catalysed by uroporphyrinogen decarboxylase: hemE.
- Hydroxyproline <=> L-1-Pyrroline-3-hydroxy-5-carboxylate. Hydroxyproline + NAD+ <=> L-1-Pyrroline-3-hydroxy-5-carboxylate + NADH + H+ (R03291, EC 1.5.1.2). Catalysed by pyrroline-5-carboxylate reductase: HPKB_1088.
- Hydroxyproline <=> L-1-Pyrroline-3-hydroxy-5-carboxylate. Hydroxyproline + NADP+ <=> L-1-Pyrroline-3-hydroxy-5-carboxylate + NADPH + H+ (R03293, EC 1.5.1.2). Catalysed by pyrroline-5-carboxylate reductase: HPKB_1088.
- alpha-D-Ribose 1-phosphate <=> D-Ribose 5-phosphate (R01057, EC 5.4.2.2). Catalysed by phosphomannomutase / phosphoglucomutase: HPKB_1211.
- UMP <=> UTP. UTP + H2O <=> UMP + Diphosphate (R00662, EC 3.6.1.-). Catalysed by nucleoside triphosphate pyrophosphatase: maf.
- UMP <=> Uridine. UMP + H2O <=> Uridine + Orthophosphate (R00963, EC 3.1.3.5). Catalysed by 5'/3'-nucleotidase: surE.
- Thiamin diphosphate <=> Thiamin triphosphate. Thiamin diphosphate + ADP <=> Thiamin triphosphate + AMP (R11319, EC 2.7.4.3). Catalysed by adenylate kinase: adk.
- 2-Polyprenyl-6-methoxy-1,4-benzoquinone <=> 2-Polyprenyl-3-methyl-6-methoxy-1,4-benzoquinone. 2-Polyprenyl-6-methoxy-1,4-benzoquinone + S-Adenosyl-L-methionine <=> 2-Polyprenyl-3-methyl-6-methoxy-1,4-benzoquinone + S-Adenosyl-L-homocysteine (R08774). Catalysed by demethylmenaquinone methyltransferase / 2-methoxy-6-polyprenyl-1,4-benzoquinol methylase: ubiE.
- meso-2,6-Diaminoheptanedioate <=> UDP-N-acetylmuramoyl-L-alanyl-gamma-D-glutamyl-meso-2,6-diaminopimelate. ATP + UDP-N-acetylmuramoyl-L-alanyl-D-glutamate + meso-2,6-Diaminoheptanedioate <=> ADP + Orthophosphate + UDP-N-acetylmuramoyl-L-alanyl-gamma-D-glutamyl-meso-2,6-diaminopimelate (R02788, EC 6.3.2.13). Catalysed by UDP-N-acetylmuramoyl-L-alanyl-D-glutamate--2,6-diaminopimelate ligase: murE (HPKB_1398).
- UDP-N-acetylmuramoyl-L-alanyl-gamma-D-glutamyl-meso-2,6-diaminopimelate <=> UDP-N-acetylmuramoyl-L-alanyl-D-glutamyl-6-carboxy-L-lysyl-D-alanyl-D-alanine. ATP + UDP-N-acetylmuramoyl-L-alanyl-gamma-D-glutamyl-meso-2,6-diaminopimelate + D-Alanyl-D-alanine <=> ADP + Orthophosphate + UDP-N-acetylmuramoyl-L-alanyl-D-glutamyl-6-carboxy-L-lysyl-D-alanyl-D-alanine (R04617, EC 6.3.2.10). Catalysed by UDP-N-acetylmuramoyl-tripeptide--D-alanyl-D-alanine ligase: murF (HPKB_0608).
- UDP-N-acetylmuramoyl-L-alanyl-D-glutamyl-6-carboxy-L-lysyl-D-alanyl-D-alanine <=> Undecaprenyl-diphospho-N-acetylmuramoyl-L-alanyl-D-glutamyl-meso-2,6-diaminopimeloyl-D-alanyl-D-alanine. UDP-N-acetylmuramoyl-L-alanyl-D-glutamyl-6-carboxy-L-lysyl-D-alanyl-D-alanine + di-trans,poly-cis-Undecaprenyl phosphate <=> UMP + Undecaprenyl-diphospho-N-acetylmuramoyl-L-alanyl-D-glutamyl-meso-2,6-diaminopimeloyl-D-alanyl-D-alanine (R05630, EC 2.7.8.13). Catalysed by phospho-N-acetylmuramoyl-pentapeptide-transferase: HPKB_0844.
- Undecaprenyl-diphospho-N-acetylmuramoyl-L-alanyl-D-glutamyl-meso-2,6-diaminopimeloyl-D-alanyl-D-alanine <=> Undecaprenyl-diphospho-N-acetylmuramoyl-(N-acetylglucosamine)-L-alanyl-D-glutamyl-meso-2,6-diaminopimeloyl-D-alanyl-D-alanine. Undecaprenyl-diphospho-N-acetylmuramoyl-L-alanyl-D-glutamyl-meso-2,6-diaminopimeloyl-D-alanyl-D-alanine + UDP-N-acetyl-alpha-D-glucosamine <=> Undecaprenyl-diphospho-N-acetylmuramoyl-(N-acetylglucosamine)-L-alanyl-D-glutamyl-meso-2,6-diaminopimeloyl-D-alanyl-D-alanine + UDP (R05032, EC 2.4.1.227). Catalysed by UDP-N-acetylglucosamine--N-acetylmuramyl-(pentapeptide) pyrophosphoryl-undecaprenol N-acetylglucosamine transferase: murG (HPKB_1085).
- (Indol-3-yl)acetamide <=> Indole-3-acetate. (Indol-3-yl)acetamide + H2O <=> Indole-3-acetate + Ammonia (R03096, EC 3.5.1.4). Catalysed by amidase: amiE.
- 3-Hydroxyanthranilate <=> Cinnavalininate. 2 3-Hydroxyanthranilate + 4 Oxygen <=> Cinnavalininate + 2 Superoxide + 2 Hydrogen peroxide + 2 H+ (R02670, EC 1.11.1.6). Catalysed by catalase: HPKB_0467, katA (HPKB_0474).
- Nicotinate D-ribonucleotide <=> Nicotinate D-ribonucleoside. Nicotinate D-ribonucleotide + H2O <=> Nicotinate D-ribonucleoside + Orthophosphate (R03346, EC 3.1.3.5). Catalysed by 5'/3'-nucleotidase: surE.
- Nicotinate D-ribonucleoside <=> Nicotinate. Nicotinate D-ribonucleoside + Orthophosphate <=> Nicotinate + alpha-D-Ribose 1-phosphate + H+ (R02295, EC 2.4.2.1). Catalysed by purine-nucleoside phosphorylase: HPKB_1108.
- NAD+ <=> NADP+. ATP + NAD+ <=> ADP + NADP+ (R00104, EC 2.7.1.23). Catalysed by NAD+ kinase: HPKB_1446.
- dGDP <=> dGMP. ATP + dGMP <=> ADP + dGDP (R02090, EC 2.7.4.8). Catalysed by guanylate kinase: gmk.
- L-Alanine <=> Pyruvate. L-Alanine + NAD+ + H2O <=> Pyruvate + Ammonia + NADH + H+ (R00396, EC 1.4.1.1). Catalysed by alanine dehydrogenase: ald (HPKB_1443).
- L-Alanine <=> D-Alanine (R00401, EC 5.1.1.1). Catalysed by alanine racemase: HPKB_0909.
- 4-Guanidinobutanamide <=> 4-Guanidinobutanoate. 4-Guanidinobutanamide + H2O <=> 4-Guanidinobutanoate + Ammonia (R03180, EC 3.5.1.4). Catalysed by amidase: amiE.
- Indole <=> L-Tryptophan. L-Serine + Indole <=> L-Tryptophan + H2O (R00674, EC 4.2.1.20). Catalysed by tryptophan synthase alpha chain: trpA; tryptophan synthase beta chain: trpB.
- O-Phospho-L-serine <=> L-Cysteine. O-Phospho-L-serine + Hydrogen sulfide <=> L-Cysteine + Orthophosphate (R07274, EC 2.5.1.47). Catalysed by cysteine synthase: HPKB_0120.
- Thiamine <=> 5-(2-Hydroxyethyl)-4-methylthiazole + 4-Amino-5-hydroxymethyl-2-methylpyrimidine. Thiamine + H2O <=> 4-Amino-5-hydroxymethyl-2-methylpyrimidine + 5-(2-Hydroxyethyl)-4-methylthiazole + H+ (R02133, EC 3.5.99.2). Catalysed by thiaminase (transcriptional activator TenA): HPKB_1222.
- 4-Amino-5-aminomethyl-2-methylpyrimidine <=> 4-Amino-5-hydroxymethyl-2-methylpyrimidine. 4-Amino-5-aminomethyl-2-methylpyrimidine + H2O <=> 4-Amino-5-hydroxymethyl-2-methylpyrimidine + Ammonia (R09993, EC 3.5.99.2). Catalysed by thiaminase (transcriptional activator TenA): HPKB_1222.
- dTTP <=> dTMP. dTTP + H2O <=> dTMP + Diphosphate (R11323, EC 3.6.1.-). Catalysed by nucleoside triphosphate pyrophosphatase: maf.
- Thymidine <=> dTMP. dTMP + H2O <=> Thymidine + Orthophosphate (R01569, EC 3.1.3.5). Catalysed by 5'/3'-nucleotidase: surE.
- 7,8-Diaminononanoate <=> 8-Amino-7-(carboxyamino)nonanoate. 7,8-Diaminononanoate + CO2 <=> 8-Amino-7-(carboxyamino)nonanoate (R12933, EC 6.3.3.3). Catalysed by dethiobiotin synthetase: HPKB_1294.
- Biotin <=> Biotinyl-5'-AMP. ATP + Biotin <=> Diphosphate + Biotinyl-5'-AMP (R01074, EC 6.3.4.15). Catalysed by BirA family transcriptional regulator, biotin operon repressor / biotin---[acetyl-CoA-carboxylase] ligase: birA (HPKB_1070).
- Biotinyl-5'-AMP <=> Holo-[carboxylase]. Biotinyl-5'-AMP + Apo-[carboxylase] <=> AMP + Holo-[carboxylase] (R05145, EC 6.3.4.15). Catalysed by BirA family transcriptional regulator, biotin operon repressor / biotin---[acetyl-CoA-carboxylase] ligase: birA.
- Urea <=> HCO3-. Urea + 2 H2O <=> HCO3- + 2 Ammonia (R13420, EC 3.5.1.5). Catalysed by urease subunit alpha: ureB (HPKB_0084); urease subunit gamma/beta: HPKB_0085.
- HCO3- <=> CO2. HCO3- + H+ <=> CO2 + H2O (R10092, EC 4.2.1.1). Catalysed by carbonic anhydrase: HPKB_0004; carbonic anhydrase: HPKB_1118.
- Reduced FMN <=> Prenylated FMNH2. Dimethylallyl phosphate + Reduced FMN <=> Prenylated FMNH2 + Orthophosphate (R11225, EC 2.5.1.129). Catalysed by flavin prenyltransferase: HPKB_1380.
- Trimethylamine <=> Trimethylamine N-oxide. Trimethylamine + 2 Ferricytochrome c + H2O <=> Trimethylamine N-oxide + 2 Ferrocytochrome c + 2 H+ (R02560, EC 1.7.2.3). Catalysed by trimethylamine-N-oxide reductase (cytochrome c): HPKB_0975.
- Propanoate <=> Propanoyl-CoA. ATP + Propanoate + CoA <=> AMP + Diphosphate + Propanoyl-CoA (R00925, EC 6.2.1.1). Catalysed by acetyl-CoA synthetase: HPKB_0407.
- Agmatine <=> N-Carbamoylputrescine. Agmatine + H2O <=> N-Carbamoylputrescine + Ammonia (R01416, EC 3.5.3.12). Catalysed by agmatine deiminase: HPKB_1275.
- N-Carbamoylputrescine <=> Putrescine. N-Carbamoylputrescine + H2O <=> Putrescine + CO2 + Ammonia (R01152, EC 3.5.1.53). Catalysed by N-carbamoylputrescine amidase: HPKB_0590.
- Agmatine <=> N1-[(S)-3-amino-3-carboxypropyl]agmatine. N1-[(S)-3-amino-3-carboxypropyl]agmatine + NADP+ + H2O <=> Agmatine + L-Aspartate 4-semialdehyde + NADPH + H+ (R13291, EC 1.5.1.55). Catalysed by carboxyaminopropylagmatine dehydrogenase: HPKB_1410.
- N1-[(S)-3-amino-3-carboxypropyl]agmatine <=> N1-(3-Aminopropyl)agmatine. N1-[(S)-3-amino-3-carboxypropyl]agmatine <=> N1-(3-Aminopropyl)agmatine + CO2 (R13284, EC 4.1.1.127). Catalysed by carboxyaminopropylagmatine decarboxylase: nspC (HPKB_0023).
- L-Glutamate 5-semialdehyde <=> L-Glutamate. L-Glutamate 5-semialdehyde + NAD+ + H2O <=> L-Glutamate + NADH + H+ (R00245, EC 1.2.1.88). Catalysed by RHH-type transcriptional regulator, proline utilization regulon repressor / proline dehydrogenase / delta 1-pyrroline-5-carboxylate dehydrogenase: HPKB_0063.
- sn-Glycerol 3-phosphate <=> Glycerone phosphate. sn-Glycerol 3-phosphate + NAD+ <=> Glycerone phosphate + NADH + H+ (R00842, EC 1.1.1.94). Catalysed by glycerol-3-phosphate dehydrogenase (NAD(P)+): HPKB_0933.
- sn-Glycerol 3-phosphate <=> Glycerone phosphate. sn-Glycerol 3-phosphate + NADP+ <=> Glycerone phosphate + NADPH + H+ (R00844, EC 1.1.1.94). Catalysed by glycerol-3-phosphate dehydrogenase (NAD(P)+): HPKB_0933.
- sn-Glycerol 3-phosphate <=> 1-Acyl-sn-glycerol 3-phosphate. Acyl phosphate + sn-Glycerol 3-phosphate <=> 1-Acyl-sn-glycerol 3-phosphate + Orthophosphate (R12241, EC 2.3.1.275). Catalysed by acyl phosphate:glycerol-3-phosphate acyltransferase: HPKB_1412.
- 1-Organyl-2-lyso-sn-glycero-3-phosphocholine <=> 1-Radyl-2-acyl-sn-glycero-3-phosphocholine. 1-Radyl-2-acyl-sn-glycero-3-phosphocholine + H2O <=> 1-Organyl-2-lyso-sn-glycero-3-phosphocholine + Carboxylate (R07387, EC 3.1.1.4). Catalysed by phospholipase A1/A2: HPKB_0838.
- 1,2-Diacyl-sn-glycerol <=> Phosphatidate. ATP + 1,2-Diacyl-sn-glycerol <=> ADP + Phosphatidate (R02240, EC 2.7.1.107). Catalysed by diacylglycerol kinase (ATP): HPKB_0648.
- CDP-diacylglycerol <=> Phosphatidylglycerophosphate. CDP-diacylglycerol + sn-Glycerol 3-phosphate <=> CMP + Phosphatidylglycerophosphate (R01801, EC 2.7.8.5). Catalysed by CDP-diacylglycerol---glycerol-3-phosphate 3-phosphatidyltransferase: HPKB_0435.
- Phosphatidylglycerophosphate <=> Phosphatidylglycerol. Phosphatidylglycerophosphate + H2O <=> Phosphatidylglycerol + Orthophosphate (R02029, EC 3.1.3.27). Catalysed by phosphatidylglycerophosphatase A: pgpA (HPKB_0611).
- D-Glucose 6-phosphate <=> D-Glucose. ATP + D-Glucose <=> ADP + D-Glucose 6-phosphate (R00299, EC 2.7.1.2). Catalysed by glucokinase: glk.
- D-Glucose 6-phosphate <=> D-Fructose 6-phosphate (R00771, EC 5.3.1.9). Catalysed by glucose-6-phosphate isomerase: HPKB_1096.
- Glutathione <=> Cys-Gly. Glutathione + H2O <=> Cys-Gly + L-Glutamate (R00494, EC 3.4.19.13). Catalysed by gamma-glutamyltranspeptidase / glutathione hydrolase: ggt (HPKB_1048).
- Cys-Gly <=> Glycine + L-Cysteine. Cys-Gly + H2O <=> L-Cysteine + Glycine (R00899, EC 3.4.11.1). Catalysed by leucyl aminopeptidase: pepA (HPKB_0774).
- Glutathione <=> (5-L-Glutamyl)-L-amino acid. Glutathione + L-Amino acid <=> Cys-Gly + (5-L-Glutamyl)-L-amino acid (R01262, EC 2.3.2.2). Catalysed by gamma-glutamyltranspeptidase / glutathione hydrolase: ggt.
- R-S-Glutathione <=> R-S-Cysteinylglycine. R-S-Glutathione + H2O <=> R-S-Cysteinylglycine + L-Glutamate (R03916, EC 2.3.2.2). Catalysed by gamma-glutamyltranspeptidase / glutathione hydrolase: ggt.
- R-S-Cysteinylglycine <=> S-Substituted L-cysteine. R-S-Cysteinylglycine + H2O <=> S-Substituted L-cysteine + Glycine (R04951, EC 3.4.11.1). Catalysed by leucyl aminopeptidase: pepA.
- L-Fuculose 1-phosphate <=> Glycerone phosphate. L-Fuculose 1-phosphate <=> Glycerone phosphate + (S)-Lactaldehyde (R02262, EC 4.1.2.17). Catalysed by L-fuculose-phosphate aldolase: HPKB_0124.
- Nitroalkane <=> Nitrite. Ethylnitronate + Oxygen + Reduced FMN <=> Acetaldehyde + Nitrite + FMN + H2O (R00025, EC 1.13.12.16). Catalysed by nitronate monooxygenase: HPKB_0577.
- 4-Hydroxy-2-oxoglutarate <=> Glyoxylate. 4-Hydroxy-2-oxoglutarate <=> Pyruvate + Glyoxylate (R00470, EC 4.1.3.42). Catalysed by 2-dehydro-3-deoxyphosphogluconate aldolase / (4S)-4-hydroxy-2-oxoglutarate aldolase: HPKB_1029.
- L-Asparagine <=> L-Aspartate. L-Asparagine + H2O <=> L-Aspartate + Ammonia (R00485, EC 3.5.1.1). Catalysed by L-asparaginase: ansB (HPKB_0626).
- ITP <=> IDP. ATP + IDP <=> ADP + ITP (R00722, EC 2.7.4.6). Catalysed by nucleoside-diphosphate kinase: HPKB_0206.
- Ethanol <=> Acetaldehyde. Ethanol + NADP+ <=> Acetaldehyde + NADPH + H+ (R00746, EC 1.1.1.2). Catalysed by alcohol dehydrogenase (NADP+): adhA (HPKB_1034).
- Acyl-[acyl-carrier protein] <=> trans-2,3-Dehydroacyl-[acyl-carrier protein]. Acyl-[acyl-carrier protein] + NADP+ <=> trans-2,3-Dehydroacyl-[acyl-carrier protein] + NADPH + H+ (R01404, EC 1.3.1.10). Catalysed by enoyl-[acyl-carrier protein] reductase I: HPKB_0203.
- Deoxycytidine <=> dCMP. dCMP + H2O <=> Deoxycytidine + Orthophosphate (R01664, EC 3.1.3.5). Catalysed by 5'/3'-nucleotidase: surE.
- (R)-S-Lactoylglutathione <=> (R)-Lactate. (R)-S-Lactoylglutathione + H2O <=> Glutathione + (R)-Lactate (R01736, EC 3.1.2.6). Catalysed by hydroxyacylglutathione hydrolase: HPKB_0537.
- Arachidonate <=> Phosphatidylcholine. Phosphatidylcholine + H2O <=> 1-Acyl-sn-glycero-3-phosphocholine + Arachidonate (R01317, EC 3.1.1.4). Catalysed by phospholipase A1/A2: HPKB_0838.
- Nicotinamide-beta-riboside <=> Nicotinamide. Nicotinamide-beta-riboside + Orthophosphate <=> Nicotinamide + alpha-D-Ribose 1-phosphate (R02294, EC 2.4.2.1). Catalysed by purine-nucleoside phosphorylase: HPKB_1108.
- Nicotinamide-beta-riboside <=> Nicotinamide D-ribonucleotide. Nicotinamide D-ribonucleotide + H2O <=> Nicotinamide-beta-riboside + Orthophosphate (R02323, EC 3.1.3.5). Catalysed by 5'/3'-nucleotidase: surE.
- Nicotinamide D-ribonucleotide <=> NAD+. ATP + Nicotinamide D-ribonucleotide <=> Diphosphate + NAD+ (R00137, EC 2.7.7.18). Catalysed by nicotinate-nucleotide adenylyltransferase: HPKB_1269.
- Deoxyuridine <=> dUMP. dUMP + H2O <=> Deoxyuridine + Orthophosphate (R02102, EC 3.1.3.5). Catalysed by 5'/3'-nucleotidase: surE.
- Deoxyuridine <=> Uracil. Deoxyuridine + Orthophosphate <=> Uracil + 2-Deoxy-D-ribose 1-phosphate (R02484, EC 2.4.2.1). Catalysed by purine-nucleoside phosphorylase: HPKB_1108.
- beta-D-Fructose 6-phosphate <=> alpha-D-Glucose 6-phosphate. alpha-D-Glucose 6-phosphate <=> beta-D-Fructose 6-phosphate (R02740, EC 5.3.1.9). Catalysed by glucose-6-phosphate isomerase: HPKB_1096.
- 3-Oxoacyl-[acyl-carrier protein] <=> (3R)-3-Hydroxyacyl-[acyl-carrier protein]. (3R)-3-Hydroxyacyl-[acyl-carrier protein] + NADP+ <=> 3-Oxoacyl-[acyl-carrier protein] + NADPH + H+ (R02767, EC 1.1.1.100). Catalysed by 3-oxoacyl-[acyl-carrier protein] reductase: fabG.
- (3R)-3-Hydroxyacyl-[acyl-carrier protein] <=> trans-2,3-Dehydroacyl-[acyl-carrier protein]. (3R)-3-Hydroxyacyl-[acyl-carrier protein] <=> trans-2,3-Dehydroacyl-[acyl-carrier protein] + H2O (R10208, EC 4.2.1.59). Catalysed by 3-hydroxyacyl-[acyl-carrier-protein] dehydratase: fabZ.
- UDP-N-acetylmuramoyl-L-alanine <=> UDP-N-acetylmuramoyl-L-alanyl-D-glutamate. ATP + UDP-N-acetylmuramoyl-L-alanine + D-Glutamate <=> ADP + Orthophosphate + UDP-N-acetylmuramoyl-L-alanyl-D-glutamate (R02783, EC 6.3.2.9). Catalysed by UDP-N-acetylmuramoylalanine--D-glutamate ligase: murD (HPKB_0843).
- UDP-N-acetylmuramoyl-L-alanyl-gamma-D-glutamyl-L-lysine <=> UDPMurNAc(oyl-L-Ala-D-gamma-Glu-L-Lys-D-Ala-D-Ala). ATP + UDP-N-acetylmuramoyl-L-alanyl-gamma-D-glutamyl-L-lysine + D-Alanyl-D-alanine <=> ADP + Orthophosphate + UDPMurNAc(oyl-L-Ala-D-gamma-Glu-L-Lys-D-Ala-D-Ala) (R04573, EC 6.3.2.10). Catalysed by UDP-N-acetylmuramoyl-tripeptide--D-alanyl-D-alanine ligase: murF.
- UDPMurNAc(oyl-L-Ala-D-gamma-Glu-L-Lys-D-Ala-D-Ala) <=> MurAc(oyl-L-Ala-D-gamma-Glu-L-Lys-D-Ala-D-Ala)-diphospho-undecaprenol. UDPMurNAc(oyl-L-Ala-D-gamma-Glu-L-Lys-D-Ala-D-Ala) + di-trans,poly-cis-Undecaprenyl phosphate <=> UMP + MurAc(oyl-L-Ala-D-gamma-Glu-L-Lys-D-Ala-D-Ala)-diphospho-undecaprenol (R05629, EC 2.7.8.13). Catalysed by phospho-N-acetylmuramoyl-pentapeptide-transferase: HPKB_0844.
- MurAc(oyl-L-Ala-D-gamma-Glu-L-Lys-D-Ala-D-Ala)-diphospho-undecaprenol <=> Undecaprenyl-diphospho-N-acetylmuramoyl-(N-acetylglucosamine)-L-alanyl-gamma-D-glutamyl-L-lysyl-D-alanyl-D-alanine. MurAc(oyl-L-Ala-D-gamma-Glu-L-Lys-D-Ala-D-Ala)-diphospho-undecaprenol + UDP-N-acetyl-alpha-D-glucosamine <=> Undecaprenyl-diphospho-N-acetylmuramoyl-(N-acetylglucosamine)-L-alanyl-gamma-D-glutamyl-L-lysyl-D-alanyl-D-alanine + UDP (R05662, EC 2.4.1.227). Catalysed by UDP-N-acetylglucosamine--N-acetylmuramyl-(pentapeptide) pyrophosphoryl-undecaprenol N-acetylglucosamine transferase: murG.
- Pantetheine <=> Pantetheine 4'-phosphate. ATP + Pantetheine <=> ADP + Pantetheine 4'-phosphate (R02971, EC 2.7.1.33). Catalysed by type III pantothenate kinase: HPKB_0487.
- UDP-N-acetylmuramoyl-L-alanine <=> UDP-N-acetylmuramate. ATP + UDP-N-acetylmuramate + L-Alanine <=> ADP + Orthophosphate + UDP-N-acetylmuramoyl-L-alanine (R03193, EC 6.3.2.8). Catalysed by UDP-N-acetylmuramate--alanine ligase: murC (HPKB_0719).
- 2',3'-Cyclic AMP <=> 3'-AMP. 2',3'-Cyclic AMP + H2O <=> 3'-AMP (R03537, EC 3.1.4.16). Catalysed by 2',3'-cyclic-nucleotide 2'-phosphodiesterase / 3'-nucleotidase: HPKB_0117.
- 3'-AMP <=> Adenosine. 3'-AMP + H2O <=> Adenosine + Orthophosphate (R01562, EC 3.1.3.6). Catalysed by 2',3'-cyclic-nucleotide 2'-phosphodiesterase / 3'-nucleotidase: HPKB_0117; 5'/3'-nucleotidase: surE.
- 2',3'-Cyclic UMP <=> 3'-UMP. 2',3'-Cyclic UMP + H2O <=> 3'-UMP (R03538, EC 3.1.4.16). Catalysed by 2',3'-cyclic-nucleotide 2'-phosphodiesterase / 3'-nucleotidase: HPKB_0117.
- 3'-UMP <=> Uridine. 3'-UMP + H2O <=> Uridine + Orthophosphate (R01877, EC 3.1.3.6). Catalysed by 2',3'-cyclic-nucleotide 2'-phosphodiesterase / 3'-nucleotidase: HPKB_0117; 5'/3'-nucleotidase: surE.
- Carbamate <=> Carbamoyl phosphate. ATP + Carbamate <=> ADP + Carbamoyl phosphate (R01395, EC 6.3.5.5). Catalysed by carbamoyl-phosphate synthase large subunit: carB; carbamoyl-phosphate synthase small subunit: carA.
- D-Allose 6-phosphate <=> D-Allulose 6-phosphate (R09030, EC 5.3.1.6). Catalysed by ribose 5-phosphate isomerase B: rpiB.
- Selenophosphoric acid <=> L-Selenocysteinyl-tRNA(Sec). L-Seryl-tRNA(Sec) + Selenophosphoric acid <=> L-Selenocysteinyl-tRNA(Sec) + Orthophosphate (R08219, EC 2.9.1.1). Catalysed by L-seryl-tRNA(Ser) seleniumtransferase: HPKB_1416.
- Linoleate <=> Phosphatidylcholine. Phosphatidylcholine + H2O <=> 1-Acyl-sn-glycero-3-phosphocholine + Linoleate (R07064, EC 3.1.1.4). Catalysed by phospholipase A1/A2: HPKB_0838.
- Glutaminyl-tRNA <=> L-Glutamyl-tRNA(Gln). Glutaminyl-tRNA + L-Glutamate + Orthophosphate + ADP <=> L-Glutamyl-tRNA(Gln) + L-Glutamine + ATP + H2O (R03905, EC 6.3.5.7). Catalysed by aspartyl-tRNA(Asn)/glutamyl-tRNA(Gln) amidotransferase subunit A: gatA (HPKB_0516); aspartyl-tRNA(Asn)/glutamyl-tRNA(Gln) amidotransferase subunit B: gatB (HPKB_0686); aspartyl-tRNA(Asn)/glutamyl-tRNA(Gln) amidotransferase subunit C: gatC (HPKB_0944).
- L-Glutamyl-tRNA(Gln) <=> L-Glutamate. ATP + L-Glutamate + tRNA(Gln) <=> AMP + Diphosphate + L-Glutamyl-tRNA(Gln) (R03651, EC 6.1.1.24). Catalysed by nondiscriminating glutamyl-tRNA synthetase: HPKB_0701.
- 2',3'-Cyclic CMP <=> 3'-CMP. 2',3'-Cyclic CMP + H2O <=> 3'-CMP (R03929, EC 3.1.4.16). Catalysed by 2',3'-cyclic-nucleotide 2'-phosphodiesterase / 3'-nucleotidase: HPKB_0117.
- 3'-CMP <=> Cytidine. 3'-CMP + H2O <=> Cytidine + Orthophosphate (R02370, EC 3.1.3.6). Catalysed by 2',3'-cyclic-nucleotide 2'-phosphodiesterase / 3'-nucleotidase: HPKB_0117; 5'/3'-nucleotidase: surE.
- L-Selenocystathionine <=> Selenohomocysteine. L-Selenocystathionine + H2O <=> Selenohomocysteine + Ammonia + Pyruvate (R04941, EC 4.4.1.13). Catalysed by cysteine-S-conjugate beta-lyase: HPKB_0119.
- L-Selenomethionine <=> Selenomethionyl-tRNA(Met). ATP + L-Selenomethionine + tRNA(Met) <=> AMP + Diphosphate + Selenomethionyl-tRNA(Met) (R04773, EC 6.1.1.10). Catalysed by methionyl-tRNA synthetase: metG (HPKB_0965).
- 2',3'-Cyclic GMP <=> Guanosine 3'-phosphate. 2',3'-Cyclic GMP + H2O <=> Guanosine 3'-phosphate (R05135, EC 3.1.4.16). Catalysed by 2',3'-cyclic-nucleotide 2'-phosphodiesterase / 3'-nucleotidase: HPKB_0117.
- Guanosine 3'-phosphate <=> Guanosine. Guanosine 3'-phosphate + H2O <=> Guanosine + Orthophosphate (R02148, EC 3.1.3.6). Catalysed by 2',3'-cyclic-nucleotide 2'-phosphodiesterase / 3'-nucleotidase: HPKB_0117; 5'/3'-nucleotidase: surE.
- 1-(1-Alkenyl)-sn-glycero-3-phosphoethanolamine <=> O-1-Alk-1-enyl-2-acyl-sn-glycero-3-phosphoethanolamine. O-1-Alk-1-enyl-2-acyl-sn-glycero-3-phosphoethanolamine + H2O <=> 1-(1-Alkenyl)-sn-glycero-3-phosphoethanolamine + Carboxylate (R07379, EC 3.1.1.4). Catalysed by phospholipase A1/A2: HPKB_0838.
- L-Allothreonine <=> L-2-Amino-3-oxobutanoic acid. L-Allothreonine + NADP+ <=> L-2-Amino-3-oxobutanoic acid + NADPH + H+ (R10851, EC 1.1.1.381). Catalysed by 3-hydroxy acid dehydrogenase / malonic semialdehyde reductase: HPKB_1027.
- (S)-2-Aminobutanoate <=> 2-Oxobutanoate. (S)-2-Aminobutanoate + 2-Oxoglutarate <=> 2-Oxobutanoate + L-Glutamate (R10991, EC 2.6.1.42). Catalysed by branched-chain amino acid aminotransferase: ilvE.
- H. pylori KDO2-lipid IVA <=> Stearoyl-KDO2-lipid IVA. Octadecanoyl-[acyl-carrier protein] + H. pylori KDO2-lipid IVA <=> Stearoyl-KDO2-lipid IVA + Acyl-carrier protein (R12193, EC 2.3.1.-). Catalysed by Kdo2-lipid IVA lauroyltransferase/acyltransferase: HPKB_0291.
- Stearoyl-KDO2-lipid IVA <=> H. pylori KDO2-lipid A. Tetradecanoyl-[acp] + Stearoyl-KDO2-lipid IVA <=> H. pylori KDO2-lipid A + Acyl-carrier protein (R12194, EC 2.3.1.-). Catalysed by Kdo2-lipid IVA 3' secondary acyltransferase: HPKB_0281.
- Acyl-[acyl-carrier protein] + Malonyl-[acyl-carrier protein] <=> 3-Oxoacyl-[acyl-carrier protein] + CO2 + Acyl-carrier protein (R02768, EC 2.3.1.179). Catalysed by 3-oxoacyl-[acyl-carrier-protein] synthase II: fabF.

Other genes on the map:
- HPKB_0152: cytochrome c oxidase subunit I [K00404; EC 7.1.1.9]
- HPKB_0153: cytochrome c oxidase cbb3-type subunit II [K00405]
- HPKB_0155: cytochrome c oxidase cbb3-type subunit III [K00406]
- HPKB_0154: cytochrome c oxidase cbb3-type subunit IV [K00407]
- fbcF (HPKB_1474): cytochrome b6-F complex iron-sulfur subunit [K00411; EC 7.1.1.8]
- fbcB (HPKB_1475): ubiquinol-cytochrome c reductase cytochrome b subunit [K00412]
- fbcC (HPKB_1476): ubiquinol-cytochrome c reductase cytochrome c1 subunit [K00413]
- atpB (HPKB_0518): F0F1 ATP synthase subunit A [K02108]
- atpF (HPKB_1066): F-type H+-transporting ATPase subunit b [K02109]
- atpF' (HPKB_1067): F-type H+-transporting ATPase subunit b [K02109]
- HPKB_1149: F-type H+-transporting ATPase subunit c [K02110]
- atpA (HPKB_1064): F0F1 ATP synthase subunit alpha [K02111; EC 7.1.2.2, 7.2.2.1]
- atpD (HPKB_1062): F0F1 ATP synthase subunit beta [K02112; EC 7.1.2.2, 7.2.2.1]
- atpH (HPKB_1065): F-type H+-transporting ATPase subunit delta [K02113]
- atpC (HPKB_1061): F-type H+-transporting ATPase subunit epsilon [K02114]
- atpG (HPKB_1063): F-type H+-transporting ATPase subunit gamma [K02115]
- HPKB_0290: lipopolysaccharide heptosyltransferase-1 [K02841; EC 2.4.99.23]
- HPKB_1123: lipopolysaccharide heptosyltransferase II [K02843; EC 2.4.99.24]
- HPKB_0413: O-antigen ligase [K02847; EC 2.4.99.26]
- HPKB_0167: lipopolysaccharide 1,2-glycosyltransferase [K03279; EC 2.4.1.58]
- rfaJ (HPKB_1314): lipopolysaccharide 1,2-glucosyltransferase [K03279; EC 2.4.1.58]
- HPKB_1479: cell division protein [K03587; EC 3.4.16.4]
- HPKB_0746: penicillin-binding protein 1A [K05366; EC 2.4.99.28, 3.4.16.4]
- HPKB_1488: penicillin-binding protein 2 (pbp2) [K05515; EC 3.4.16.4]
- HPKB_1163: cytochrome c [K08738]

Modules complete in this genome:
- Cysteine biosynthesis, serine => cysteine (M00021)
- Shikimate pathway, phosphoenolpyruvate + erythrose-4P => chorismate (M00022)
- Tryptophan biosynthesis, chorismate => tryptophan (M00023)
- Adenine ribonucleotide biosynthesis, IMP => ADP,ATP (M00049)
- Guanine ribonucleotide biosynthesis, IMP => GDP,GTP (M00050)
- Pyrimidine ribonucleotide biosynthesis, UMP => UDP/UTP,CDP/CTP (M00052)
- Cytochrome c oxidase, cbb3-type (M00156)
- Deoxyribonucleotide biosynthesis, ADP/GDP/CDP/UDP => dATP/dGTP/dCTP/dUTP (M00053)
- CMP-KDO biosynthesis, ribulose-5P => CMP-KDO (M00063)
- ADP-LDmanHep biosynthesis, sedoheptulose-7P => ADP-LDmanHep (M00064)
- NADH:quinone oxidoreductase, prokaryotes (M00144)
- PRPP biosynthesis, ribose-5P => PRPP (M00005)
- Pentose phosphate pathway, non-oxidative phase, fructose-6P => ribose-5P (M00007)
- Entner-Doudoroff pathway, glucose-6P => glyceraldehyde-3P + pyruvate (M00008)
- Threonine biosynthesis, aspartate => homoserine => threonine (M00018)
- Coenzyme A biosynthesis, pantothenate => CoA (M00120)
- Heme biosynthesis, plants and bacteria, glutamate => heme (M00121)
- Biotin biosynthesis, pimeloyl-ACP/CoA => biotin (M00123)
- Cytochrome bc1 complex respiratory unit (M00151)
- UDP-Glc biosynthesis, Glc => UDP-Glc (M00549)
- F-type ATPase, prokaryotes and chloroplasts (M00157)
- Fatty acid biosynthesis, initiation (M00082)
- Fatty acid biosynthesis, elongation (M00083)
- Pyruvate oxidation, pyruvate => acetyl-CoA (M00307)
- Phosphatidylethanolamine (PE) biosynthesis, PA => PS => PE (M00093)
- KDO2-lipid A biosynthesis, Raetz pathway, non-LpxL-LpxM type (M00866)
- KDO2-lipid A modification pathway (M00867)
- Menaquinone biosynthesis, modified futalosine pathway (M00931)
- Pyrimidine deoxyribonucleotide biosynthesis, UDP => dTTP (M00938)
- Proline degradation, proline => glutamate (M00970)
- UDP-GlcNAc biosynthesis, prokaryotes, Fru-6P => UDP-GlcNAc (M00909)
- Thiamine salvage pathway, HMP/HET => TMP (M00899)
- UDP-MurNAc biosynthesis, Fru-6P => UDP-MurNAc (M00995)
- GDP-L-Fuc biosynthesis, GDP-Man => GDP-L-Fuc (M01016)
- PreQ1 biosynthesis, GTP => 7-Aminomethyl-7-deazaguanine (M00988)

Related pathways:
- Glycolysis / Gluconeogenesis; Citrate cycle (TCA cycle); Pentose phosphate pathway; Pentose and glucuronate interconversions; Fructose and mannose metabolism; Galactose metabolism; Fatty acid biosynthesis; Fatty acid degradation; Mycolic acid biosynthesis; Secondary bile acid biosynthesis; Ubiquinone and other terpenoid-quinone biosynthesis; Oxidative phosphorylation; Arginine biosynthesis; Purine metabolism; Pyrimidine metabolism; Alanine, aspartate and glutamate metabolism; Glycine, serine and threonine metabolism; Monobactam biosynthesis; Cysteine and methionine metabolism; Valine, leucine and isoleucine degradation; Valine, leucine and isoleucine biosynthesis; Lysine biosynthesis; Arginine and proline metabolism; Phenylalanine metabolism; Benzoate degradation; Tryptophan metabolism; Phenylalanine, tyrosine and tryptophan biosynthesis; Novobiocin biosynthesis; beta-Alanine metabolism; Taurine and hypotaurine metabolism; Selenocompound metabolism; Cyanoamino acid metabolism; D-Amino acid metabolism; Glutathione metabolism; Starch and sucrose metabolism; Amino sugar and nucleotide sugar metabolism; Streptomycin biosynthesis; Lipopolysaccharide biosynthesis; O-Antigen nucleotide sugar biosynthesis; Exopolysaccharide biosynthesis; Peptidoglycan biosynthesis; Teichoic acid biosynthesis; Glycerolipid metabolism; Glycerophospholipid metabolism; Ether lipid metabolism; alpha-Linolenic acid metabolism; Pyruvate metabolism; Aminobenzoate degradation; Glyoxylate and dicarboxylate metabolism; Propanoate metabolism; Styrene degradation; Butanoate metabolism; One carbon pool by folate; Methane metabolism; Carbon fixation by Calvin cycle; Other carbon fixation pathways; Thiamine metabolism; Riboflavin metabolism; Vitamin B6 metabolism; Nicotinate and nicotinamide metabolism; Pantothenate and CoA biosynthesis; Biotin metabolism; Folate biosynthesis; Porphyrin metabolism; Terpenoid backbone biosynthesis; Nitrogen metabolism; Sulfur metabolism; Biosynthesis of various plant secondary metabolites
